filtered-Reactions.tbl (DriesClose/Validation-PaRMMoSaHN): fatty acid alpha-oxidation II
Organism: an organism or community that the file does not name
25 reactions and 1 gene.

1. 2,5-dioxopentanoate:NADP+ 5-oxidoreductase (rxn00196_c0), EC 1.2.1.3, 1.1.1.70
   H2O + NADP + 2,5-Dioxopentanoate <=> 2 H+ + 2-Oxoglutarate + NADPH  (cytosol)
   Genes: OCPOBL_10960

2. Acetaldehyde:NAD+ oxidoreductase (rxn00506_c0), EC 1.2.1.3, 1.1.1.70
   H2O + NAD + Acetaldehyde => 2 H+ + NADH + Acetate  (cytosol)
   Genes: OCPOBL_10960

3. 3-aminopropanal:NAD+ oxidoreductase (rxn00653_c0), EC 1.2.1.3, 1.1.1.70
   2 H+ + NADH + beta-Alanine <=> H2O + NAD + 3-Aminopropanal  (cytosol)
   Genes: OCPOBL_10960

4. D-Glyceraldehyde:NAD+ oxidoreductase (rxn01286_c0), EC 1.2.1.3, 1.1.1.70
   H2O + NAD + D-Glyceraldehyde => 2 H+ + NADH + Glycerate  (cytosol)
   Genes: OCPOBL_10960

5. 4-Aminobutyraldehyde:NAD+ oxidoreductase (rxn01459_c0), EC 1.2.1.3, 1.1.1.70
   H2O + NADP + 4-Aminobutanal => 2 H+ + NADPH + GABA  (cytosol)
   Genes: OCPOBL_10960

6. 4-aminobutanal:NAD+ 1-oxidoreductase (rxn01851_c0), EC 1.2.1.3, 1.1.1.70
   H2O + NAD + 4-Aminobutanal => 2 H+ + NADH + GABA  (cytosol)
   Genes: OCPOBL_10960

7. Indole-3-acetaldehyde:NAD+ oxidoreductase (rxn01937_c0), EC 1.2.1.3, 1.1.1.70
   H2O + NAD + Indoleacetaldehyde <=> 2 H+ + NADH + Indoleacetate  (cytosol)
   Genes: OCPOBL_10960

8. 2-Propyn-1-al:NAD+ oxidoreductase (rxn02106_c0), EC 1.2.1.3, 1.1.1.70
   H2O + NAD + 2-Propyn-1-al <=> 2 H+ + NADH + Propynoate  (cytosol)
   Genes: OCPOBL_10960

9. D-Glucuronolactone:NAD+ oxidoreductase (rxn02122_c0), EC 1.2.1.3, 1.1.1.70
   2 H2O + NAD + Glucurone => 3 H+ + NADH + D-Glucarate  (cytosol)
   Genes: OCPOBL_10960

10. 4-Trimethylammoniobutanal:NAD+ 1-oxidoreductase (rxn02350_c0), EC 1.2.1.3, 1.1.1.70
   H2O + NAD + 4-Trimethylammoniobutanal <=> 2 H+ + NADH + gamma-butyrobetaine  (cytosol)
   Genes: OCPOBL_10960

11. 3,4-Dihydroxyphenylacetaldehyde:NAD+ oxidoreductase (rxn02364_c0), EC 1.2.1.3, 1.1.1.70
   H2O + NAD + Protocatechuatealdehyde <=> 2 H+ + NADH + Homoprotocatechuate  (cytosol)
   Genes: OCPOBL_10960

12. (S)-Methylmalonate semialdehyde:NAD+ oxidoreductase (rxn02729_c0), EC 1.2.1.3, 1.1.1.70
   H2O + NAD + 3-Oxo-2-methylpropanoate <=> 2 H+ + NADH + Methylmalonate  (cytosol)
   Genes: OCPOBL_10960

13. Imidazole acetaldehyde:NAD+ oxidoreductase (rxn02853_c0), EC 1.2.1.3, 1.1.1.70
   H2O + NAD + Imidazole acetaldehyde <=> 2 H+ + NADH + 4-Imidazoleacetate  (cytosol)
   Genes: OCPOBL_10960

14. 3alpha,7alpha-Dihydroxy-5beta-cholestan-26-al:NAD+ oxidoreductase (rxn03106_c0), EC 1.2.1.3, 1.1.1.70
   H2O + NAD + 3alpha,7alpha-Dihydroxy-5beta-cholestan-26-al <=> 2 H+ + NADH + 3alpha,7alpha-Dihydroxy-5beta-cholestanate  (cytosol)
   Genes: OCPOBL_10960

15. 3,4-Dihydroxymandelaldehyde:NAD+ oxidoreductase (rxn03335_c0), EC 1.2.1.3, 1.1.1.70
   H2O + NAD + 3,4-Dihydroxymandelaldehyde <=> 2 H+ + NADH + Dihydroxymandelic acid  (cytosol)
   Genes: OCPOBL_10960

16. 3-Methoxy-4-hydroxyphenylglycolaldehyde:NAD+ oxidoreductase (rxn03343_c0), EC 1.2.1.3, 1.1.1.70
   H2O + NAD + 3-Methoxy-4-hydroxyphenylglycolaldehyde <=> 2 H+ + NADH + Vanillylmandelic acid  (cytosol)
   Genes: OCPOBL_10960

17. 5-Hydroxyindoleacetaldehyde:NAD+ oxidoreductase (rxn03354_c0), EC 1.2.1.3, 1.1.1.70
   H2O + NAD + 5-Hydroxyindoleacetaldehyde <=> 2 H+ + NADH + 5-Hydroxyindoleacetate  (cytosol)
   Genes: OCPOBL_10960

18. N4-Acetylaminobutanal:NAD+ oxidoreductase (rxn03423_c0), EC 1.2.1.3, 1.1.1.70
   H2O + NAD + N4-Acetylaminobutanal <=> 2 H+ + NADH + 4-Acetamidobutanoate  (cytosol)
   Genes: OCPOBL_10960

19. Chloroacetaldehyde:NAD+ oxidoreductase (rxn03598_c0), EC 1.2.1.3, 1.1.1.70
   H2O + NAD + 2-Chloroethanal <=> 2 H+ + NADH + Chloroacetic acid  (cytosol)
   Genes: OCPOBL_10960

20. Aldehyde:NAD+ oxidoreductase (rxn04234_c0), EC 1.2.1.3, 1.1.1.70
   H2O + NAD + Perillaldehyde <=> 2 H+ + NADH + Perillic acid  (cytosol)
   Genes: OCPOBL_10960

21. 1-octanal dehydrogenase (NAD+) (rxn09975_c0), EC 1.2.1.3, 1.1.1.70
   H2O + NAD + octanal <=> 2 H+ + NADH + octanoate  (cytosol)
   Genes: OCPOBL_10960

22. fatty aldehyde dehydrogenase (rxn19124_c0), EC 1.2.1.3, 1.1.1.70
   H2O + NAD + 1-Octanal <=> 2 H+ + NADH + octanoate  (cytosol)
   Genes: OCPOBL_10960

23. aldehyde dehydrogenase, putative / antiquitin, putative (rxn31363_c0), EC 1.2.1.3, 1.1.1.70
   H2O + NADP + Acetaldehyde => 2 H+ + NADPH + Acetate  (cytosol)
   Genes: OCPOBL_10960

24. 3-Butyn-1-al:NAD+ oxidoreductase (rxn33160_c0), EC 1.2.1.3, 1.1.1.70
   H2O + NAD + 3-Butyn-1-al <=> 2 H+ + NADH + 3-Butynoate  (cytosol)
   Genes: OCPOBL_10960

25. ALDEHYDE DEHYDROGENASE (rxn38862_c0), EC 1.2.1.3, 1.1.1.70
   H2O + NAD + 2-Oxopropanal => Pyruvate + 2 H+ + NADH  (cytosol)
   Genes: OCPOBL_10960